Cardiolipin Biosynthesis CL(13:0/i-17:0/i-19:0/23:0) (SMP0272773)

Organism: Mus musculus
Category: Metabolite Pathway / Metabolic

Description
Cardiolipin (CL) is an important component of the inner mitochondrial membrane where it constitutes about 20% of the total lipid composition. It is essential for the optimal function of numerous enzymes that are involved in mitochondrial energy metabolism (Wikipedia). Cardiolipin biosynthesis occurs mainly in the mitochondria, but there also exists an alternative synthesis route for CDP-diacylglycerol that takes place in the endoplasmic reticulum. This second route may supplement this pathway. All membrane-localized enzymes are coloured dark green in the image. First, dihydroxyacetone phosphate (or glycerone phosphate) from glycolysis is used by the cytosolic enzyme glycerol-3-phosphate dehydrogenase [NAD(+)] to synthesize sn-glycerol 3-phosphate. Second, the mitochondrial outer membrane enzyme glycerol-3-phosphate acyltransferase esterifies an acyl-group to the sn-1 position of sn-glycerol 3-phosphate to form 1-acyl-sn-glycerol 3-phosphate (lysophosphatidic acid or LPA). Third, the enzyme 1-acyl-sn-glycerol-3-phosphate acyltransferase converts LPA into phosphatidic acid (PA or 1,2-diacyl-sn-glycerol 3-phosphate) by esterifying an acyl-group to the sn-2 position of the glycerol backbone. PA is then transferred to the inner mitochondrial membrane to continue cardiolipin synthesis. Fourth, magnesium-dependent phosphatidate cytidylyltransferase catalyzes the conversion of PA into CDP-diacylglycerol. Fifth, CDP-diacylglycerol--glycerol-3-phosphate 3-phosphatidyltransferase synthesizes phosphatidylglycerophosphate (PGP). Sixth, phosphatidylglycerophosphatase and protein-tyrosine phosphatase dephosphorylates PGP to form phosphatidylglycerol (PG). Last, cardiolipin synthase catalyzes the synthesis of cardiolipin by transferring a phosphatidyl group from a second CDP-diacylglycerol to PG. It requires a divalent metal cation cofactor.

References
PMID 3027100, PMID 3755721, PMID 3015943, PMID 1721057, PMID 16682971, PMID 16141072